28118.6 (emmamglass/PATHGENN): Butanoate metabolism
Organism: Odoribacter splanchnicus
8 reactions and 10 genes.
The model file names no subsystems; reactions are grouped by the subsystem or pathway that their identifiers have in BiGG, VMH, KEGG or MetaCyc, so a group may be only a fragment of its pathway.
The model names genes by KEGG entries, such as osp:Odosp_2062. These are probably homologs, not this organism's own genes.

1. Vinylacetyl-CoA delta3-delta2-isomerase (rxn02171_c), EC 5.3.3.3
   3-Butenoyl-CoA <-> Crotonyl-CoA  (cytosol)
   Genes: osp:Odosp_2062

2. Butanoyl-Coa:Phosphate Butanoyltransferase (rxn00871_c), EC 2.3.1.19
   Phosphate + Butyryl-CoA <-> Butanoylphosphate + CoA  (cytosol)
   Genes: osp:Odosp_0640

3. Atp:Butanoate 1-Phosphotransferase (rxn01236_c), EC 2.7.2.7
   Butyrate + ATP <-> Butanoylphosphate + ADP  (cytosol)
   Genes: osp:Odosp_0691

4. Succinate-Semialdehyde:Nadp+ Oxidoreductase (Coa-Acylating) (rxn16140_c), EC 1.2.1.76
   NADPH + H+ + Succinyl-CoA <-> NADP + CoA + 4-Oxobutanoate  (cytosol)
   Genes: osp:Odosp_2058

5. 4-Hydroxybutanoate:NAD+ oxidoreductase (rxn38972_c), EC 1.1.1.61, 1.2.1.16
   4-Oxobutanoate + NADH + H+ <-> 4-Hydroxybutanoate + NAD  (cytosol)
   Genes: osp:Odosp_2059

6. RXN-8889 (rxn25216_c), EC 2.8.3.-
   Acetyl-CoA + 4-Hydroxybutanoate <-> 4-Hydroxybutyryl-CoA + Acetate  (cytosol)
   Genes: pcag:NCTC12856_01248 or osp:Odosp_2060

7. Butanoyl-CoA:acetate CoA-transferase (rxn00875_c), EC 2.8.3.8
   Acetate + Butyryl-CoA <-> Acetyl-CoA + Butyrate  (cytosol)
   Genes: osp:Odosp_3178 or osp:Odosp_3169

8. (E)-Glutaconate CoA-transferase (rxn15439_c), EC 2.8.3.12
   (S)-2-Hydroxyglutarate + Acetyl-CoA <-> 2-Hydroxyglutaryl-CoA + Acetate  (cytosol)
   Genes: acou:A5CBH24_21700